Gut microbiome atlas model msp_0236: Purine metabolism
Organism: [Eubacterium] ventriosum (metagenomic species pangenome msp_0236)
75 reactions.
The model file names no subsystems; reactions are grouped by the subsystem or pathway that their identifiers have in BiGG, VMH, KEGG or MetaCyc, so a group may be only a fragment of its pathway.

- H2O + ATP => ADP + Phosphate + H+ in the cytosol. ATP phosphohydrolase (protein-secreting) (EC 3.6.1.3, 3.6.1.5, 3.6.1.8, 3.6.1.15, 3.6.3.1, 3.6.3.2, 3.6.3.3, 3.6.3.4, 3.6.3.5, 3.6.3.6, 3.6.3.7, 3.6.3.8, 3.6.3.9, 3.6.3.10, 3.6.3.11, 3.6.3.12, 3.6.3.14, 3.6.3.15, 3.6.3.16, 3.6.3.17, 3.6.3.18, 3.6.3.19, 3.6.3.20, 3.6.3.21, 3.6.3.22, 3.6.3.23, 3.6.3.24, 3.6.3.25, 3.6.3.26, 3.6.3.27, 3.6.3.28, 3.6.3.29, 3.6.3.30, 3.6.3.31, 3.6.3.32, 3.6.3.33, 3.6.3.34, 3.6.3.35, 3.6.3.36, 3.6.3.37, 3.6.3.38, 3.6.3.39, 3.6.3.40, 3.6.3.41, 3.6.3.42, 3.6.3.43, 3.6.3.44, 3.6.3.46, 3.6.3.47, 3.6.3.48, 3.6.3.49, 3.6.3.50, 3.6.3.51, 3.6.3.52, 3.6.3.53, 3.6.4.1, 3.6.4.2, 3.6.4.3, 3.6.4.4, 3.6.4.5, 3.6.4.6, 3.6.4.7, 3.6.4.8, 3.6.4.9, 3.6.4.10, 3.6.4.11, 3.6.1.-), no gene assigned.
- H2O + ATP => PPi + AMP in the cytosol. ATP pyrophosphohydrolase (EC 3.6.1.8), no gene assigned.
- ATP => PPi + cAMP in the cytosol. ATP pyrophosphate-lyase (cyclizing) (EC 4.6.1.1), no gene assigned.
- ATP + AMP <=> 2 ADP in the cytosol. ATP:AMP phosphotransferase (EC 2.7.4.3), no gene assigned.
- ATP + CO2 + NH3 <=> ADP + H+ + Carbamoylphosphate in the cytosol. ATP:carbamate phosphotransferase (EC 2.7.2.2), no gene assigned.
- H2O + AMP <=> ribose-5-phosphate + Adenine in the cytosol. AMP phosphoribohydrolase (EC 3.2.2.4), no gene assigned.
- PRPP + Adenine => PPi + AMP in the cytosol. AMP:pyrophosphate phosphoribosyltransferase (EC 2.4.2.7, 2.4.2.8), no gene assigned.
- H2O + H+ + Adenine => NH3 + HYXN in the cytosol. Adenine aminohydrolase (EC 3.5.4.2), no gene assigned.
- PRPP + HYXN => PPi + IMP in the cytosol. IMP:pyrophosphate phosphoribosyltransferase (EC 2.4.2.8), no gene assigned.
- H2O + IMP => Phosphate + H+ + Inosine in the cytosol. Inosine 5'-monophosphate phosphohydrolase (EC 3.1.3.5, 3.1.3.5), no gene assigned.
- Phosphate + H+ + Inosine <=> HYXN + Ribose 1-phosphate in the cytosol. inosine:orthophosphate ribosyltransferase (EC 2.4.2.1, 2.4.2.15), no gene assigned.
- H2O + NAD + HYXN <=> NADH + H+ + XAN in the cytosol. Xanthine:NAD+ oxidoreductase (EC 1.17.1.4, 1.1.1.204), no gene assigned.
- H2O + NAD + XAN => NADH + H+ + Urate in the cytosol. xanthine:NAD+ oxidoreductase (EC 1.17.1.4, 1.1.1.204), no gene assigned.
- PRPP + XAN => PPi + XMP in the cytosol. XMP:pyrophosphate phosphoribosyltransferase (EC 2.4.2.22, 2.4.2.8), no gene assigned.
- H2O + NAD + IMP <=> NADH + H+ + XMP in the cytosol. IMP:NAD+ oxidoreductase (EC 1.1.1.205), no gene assigned.
- ATP + NH3 + XMP <=> PPi + AMP + H+ + GMP in the cytosol. Xanthosine-5'-phosphate:ammonia ligase (AMP-forming) (EC 6.3.4.1, 6.3.5.2), no gene assigned.
- ATP + GMP <=> ADP + GDP in the cytosol. ATP:(d)GMP phosphotransferase (EC 2.7.4.8), no gene assigned.
- H2O + GMP => Phosphate + H+ + Guanosine in the cytosol. Guanosine 5'-monophosphate phosphohydrolase (EC 3.1.3.5, 3.1.3.5), no gene assigned.
- Phosphate + H+ + Guanosine <=> Guanine + Ribose 1-phosphate in the cytosol. guanosine:orthophosphate ribosyltransferase (EC 2.4.2.1, 2.4.2.15), no gene assigned.
- PRPP + Guanine => PPi + GMP in the cytosol. GMP:pyrophosphate phosphoribosyltransferase (EC 2.4.2.7, 2.4.2.8, 2.4.2.22), no gene assigned.
- H2O + H+ + Guanine => NH3 + XAN in the cytosol. Guanine aminohydrolase (EC 3.5.4.3), no gene assigned.
- Phosphate + H+ + Xanthosine <=> XAN + Ribose 1-phosphate in the cytosol. Xanthosine:orthophosphate ribosyltransferase (EC 2.4.2.1), no gene assigned.
- Phosphate + H+ + Adenosine <=> Adenine + Ribose 1-phosphate in the cytosol. Adenosine:orthophosphate ribosyltransferase (EC 2.4.2.1), no gene assigned.
- Phosphate + H+ + Deoxyadenosine <=> Adenine + deoxyribose-1-phosphate in the cytosol. Deoxyadenosine:orthophosphate ribosyltransferase (EC 2.4.2.1, 2.4.2.4), no gene assigned.
- Phosphate + H+ + Deoxyguanosine <=> Guanine + deoxyribose-1-phosphate in the cytosol. Deoxyguanosine:orthophosphate ribosyltransferase (EC 2.4.2.1, 2.4.2.4), no gene assigned.
- Phosphate + H+ + Deoxyinosine <=> HYXN + deoxyribose-1-phosphate in the cytosol. Deoxyinosine:orthophosphate ribosyltransferase (EC 2.4.2.1, 2.4.2.4), no gene assigned.
- H2O + ATP + L-Glutamine + XMP => PPi + AMP + L-Glutamate + H+ + GMP in the cytosol. Xanthosine-5'-phosphate:L-glutamine amido-ligase (AMP-forming) (EC 6.3.5.2), no gene assigned.
- H2O + XMP => Phosphate + H+ + Xanthosine in the cytosol. Xanthosine 5'-phosphate phosphohydrolase (EC 3.1.3.5, 3.1.3.5), no gene assigned.
- H2O + IMP <=> FAICAR in the cytosol. IMP 1,2-hydrolase (decyclizing) (EC 3.5.4.10), no gene assigned.
- GTP + L-Aspartate + IMP <=> Phosphate + GDP + 2 H+ + Adenylosuccinate in the cytosol. IMP:L-aspartate ligase (GDP-forming) (EC 6.3.4.4), no gene assigned.
- Adenylosuccinate <=> AMP + Fumarate in the cytosol. N6-(1,2-Dicarboxyethyl)AMP AMP-lyase (EC 4.3.2.2), no gene assigned.
- SAICAR <=> Fumarate + AICAR in the cytosol. 1-(5'-Phosphoribosyl)-5-amino-4-(N-succinocarboxamide)-imidazole (EC 4.3.2.2), no gene assigned.
- 10-Formyltetrahydrofolate + AICAR => Tetrahydrofolate + FAICAR in the cytosol. 10-Formyltetrahydrofolate:5'-phosphoribosyl-5-amino-4- (EC 2.1.2.3), no gene assigned.
- H2O + AMP => Phosphate + H+ + Adenosine in the cytosol. Adenosine 5'-monophosphate phosphohydrolase (EC 3.1.3.5, 3.1.3.5), no gene assigned.
- H2O + H+ + Adenosine => NH3 + Inosine in the cytosol. Adenosine aminohydrolase (EC 3.5.4.4), no gene assigned.
- H2O + AppppA => ATP + AMP in the cytosol. P1,P4-Bis(5'-adenosyl) tetraphosphate nucleotidohydrolase (EC 3.6.1.17), no gene assigned.
- ATP + GDP <=> ADP + GTP in the cytosol. ATP:nucleoside-diphosphate phosphatransferase (EC 2.7.4.6), no gene assigned.
- ATP + NDP <=> ADP + NTP in the cytosol. ATP:nucleoside-diphosphate phosphatransferase (EC 2.7.4.6), no gene assigned.
- H2O + GTP => PPi + GMP in the cytosol. Guanosine 5'-triphosphate pyrophosphohydrolase (EC 3.6.1.8, 3.6.1.19), no gene assigned.
- ATP + GTP => AMP + Guanosine 5'-triphosphate,3'-diphosphate in the cytosol. ATP:GTP 3'-pyrophosphotransferase (EC 2.7.6.5), no gene assigned.
- GDP + Phosphoenolpyruvate => Pyruvate + GTP in the cytosol. GTP:pyruvate O2-phosphotransferase (EC 2.7.1.40), no gene assigned.
- GTP => PPi + cGMP in the cytosol. GTP pyrophosphate-lyase (cyclizing) (EC 4.6.1.1, 4.6.1.2), no gene assigned.
- H2O + 3-phosphoadenylylsulfate => Adenosine 3-5-bisphosphate + Sulfate + H+ in the cytosol. 3'-Phosphoadenylylsulfate nucleotidohydrolase (EC 3.6.1.9, 3.6.2.2), no gene assigned.
- ATP + Sulfate + H+ => PPi + APS in the cytosol. ATP:sulfate adenylyltransferase (EC 2.7.7.4), no gene assigned.
- ATP + IDP <=> ADP + ITP in the cytosol. ATP:nucleoside-diphosphate phosphatransferase (EC 2.7.4.6), no gene assigned.
- H2O + ITP => PPi + IMP in the cytosol. Inosine 5'-triphosphate pyrophosphohydrolase (EC 3.6.1.8, 3.6.1.19), no gene assigned.
- Ureidoglycolate => Glyoxalate + Urea in the cytosol. (-)-Ureidoglycolate urea-lyase (EC 4.3.2.3), no gene assigned.
- H2O + ADPribose => AMP + ribose-5-phosphate in the cytosol. ADPribose ribophosphohydrolase (EC 3.6.1.13), no gene assigned.
- H2O + L-Glutamine + PRPP => PPi + L-Glutamate + 5-Phosphoribosylamine in the cytosol. 5-Phosphoribosylamine:pyrophosphate phosphoribosyltransferase (EC 2.4.2.14), no gene assigned.
- ATP + Glycine + 5-Phosphoribosylamine => ADP + Phosphate + H+ + GAR in the cytosol. 5-Phospho-D-ribosylamine:glycine ligase (ADP-forming) (EC 6.3.4.13), no gene assigned.
- 10-Formyltetrahydrofolate + GAR => H+ + Tetrahydrofolate + N-Formyl-GAR in the cytosol. 10-Formyltetrahydrofolate:5'-phosphoribosylglycinamide (EC 2.1.2.2), no gene assigned.
- H2O + ATP + L-Glutamine + N-Formyl-GAR => ADP + Phosphate + L-Glutamate + H+ + 5'-Phosphoribosylformylglycinamidine in the cytosol. 5'-Phosphoribosylformylglycinamide:L-glutamine amido-ligase (EC 6.3.5.3), no gene assigned.
- ATP + 5'-Phosphoribosylformylglycinamidine <=> ADP + Phosphate + H+ + AIR in the cytosol. 2-(Formamido)-N1-(5-phosphoribosyl)acetamidine cyclo-ligase (EC 6.3.3.1), no gene assigned.
- H2O + GppppG => GTP + GMP in the cytosol. P1,P4-Bis(5'-nucleosyl)-tetraphosphate nucleotidohydrolase (EC 3.6.1.17), no gene assigned.
- H2O + 2 H+ + Allantoate => CO2 + NH3 + Ureidoglycine in the cytosol. allantoate amidinohydrolase (decarboxylating) (EC 3.5.3.9), no gene assigned.
- H2O + H+ + Deoxyadenosine => NH3 + Deoxyinosine in the cytosol. Deoxyadenosine aminohydrolase (EC 3.5.4.4), no gene assigned.
- H2O + XppppX => XMP + XTP in the cytosol. P1,P4-Bis(5'-nucleosyl)-tetraphosphate nucleotidohydrolase (EC 3.6.1.17), no gene assigned.
- H2O + XTP => PPi + XMP in the cytosol. XTP pyrophosphohydrolase (EC 3.6.1.19), no gene assigned.
- ATP + dIDP <=> ADP + dITP in the cytosol. ATP:nucleoside-diphosphate phosphatransferase (EC 2.7.4.6), no gene assigned.
- H2O + dITP => PPi + dIMP in the cytosol. 2'-Deoxyinosine-5'-triphosphate pyrophosphohydrolase (EC 3.6.1.19), no gene assigned.
- H2O + 2',3'-Cyclic AMP => 3'-AMP in the cytosol. 2',3'-Cyclic AMP 3'-nucleotidohydrolase (EC 3.1.4.16), no gene assigned.
- H2O + 3'-AMP => Phosphate + H+ + Adenosine in the cytosol. 3'-Adenosine monophosphate phosphohydrolase (EC 3.1.3.6), no gene assigned.
- PRPP + 5-Amino-4-imidazolecarboxyamide => PPi + AICAR in the cytosol. 1-(5'-Phosphoribosyl)-5-amino-4-imidazolecarboxamide:pyrophosphate (EC 2.4.2.7), no gene assigned.
- ATP + L-Aspartate + 5'-Phosphoribosyl-4-carboxy-5-aminoimidazole => ADP + Phosphate + 2 H+ + SAICAR in the cytosol. 1-(5-Phosphoribosyl)-5-amino-4-carboxyimidazole:L-aspartate ligase (EC 6.3.2.6), no gene assigned.
- H2O + 2',3'-Cyclic GMP => Gp in the cytosol. 2',3'-Cyclic GMP 3'-nucleotidohydrolase (EC 3.1.4.16), no gene assigned.
- H2O + Gp => Phosphate + H+ + Guanosine in the cytosol. Guanosine 3'-phosphate phosphohydrolase (EC 3.1.3.6), no gene assigned.
- 5'-Phosphoribosyl-4-carboxy-5-aminoimidazole => H+ + 5-phosphoribosyl-5-carboxyaminoimidazole in the cytosol. 5-carboxyamino-1-(5-phospho-D-ribosyl)imidazole carboxymutase (EC 5.4.99.18), no gene assigned.
- GDP + trdrd => H2O + dGDP + trdox in the cytosol. Ribonucleotide reductase: GDP (EC 1.17.4.1), no gene assigned.
- ATP + dGDP <=> ADP + dGTP in the cytosol. ATP:nucleoside-diphosphate phosphatransferase (EC 2.7.4.6), no gene assigned.
- H2O + dGTP => PPi + dGMP in the cytosol. 2'-Deoxyguanosine 5'-triphosphate pyrophosphohydrolase (EC 3.6.1.19), no gene assigned.
- H2O + dGMP => Phosphate + H+ + Deoxyguanosine in the cytosol. 2'-Deoxyguanosine 5'-monophosphate phosphohydrolase (EC 3.1.3.5, 3.1.3.5), no gene assigned.
- H+ + Deoxyguanosine + Triphosphate => H2O + dGTP in the cytosol. dGTP triphosphohydrolase (EC 3.1.5.1), no gene assigned.
- ATP + dGMP <=> ADP + dGDP in the cytosol. ATP:(d)GMP phosphotransferase (EC 2.7.4.12, 2.7.4.8), no gene assigned.
- Phosphoenolpyruvate + dGDP => Pyruvate + dGTP in the cytosol. dATP:pyruvate O2-phosphotransferase (EC 2.7.1.40), no gene assigned.
- GTP + trdrd => H2O + dGTP + trdox in the cytosol. Ribonucleotide reductase: GTP (EC 1.17.4.2), no gene assigned.